Lipoic acid metabolism in Saccharomyces cerevisiae S288C
Subsystem of tarmod (hongzhonglu/AlphaGEM), a genome-scale metabolic model of Saccharomyces cerevisiae S288C. It holds 6 reactions and 3 genes.

reaction | equation | compartment | EC | gene rule | PMID
r_4256: Putative lipoate-protein ligase A (EC 6.3.1.20) (Altered inheritance rate of mitochondria protein 22) | ATP + H+ + (R)-Lipoate -> diphosphate + Lipoyl-AMP | cytosol | 6.3.1.20 | A0A1D8PQ09 | -
r_4258: [lipoyl-carrier protein]-L-lysine:lipoate ligase (AMP-forming) | ATP + (R)-Lipoate + Apoprotein -> AMP + diphosphate + Protein N6-(lipoyl)lysine | cytosol | 6.3.1.20 | A0A1D8PQ09 | -
r_4280: octanoyl-[acp]:protein N6-octanoyltransferase | octanoyl-ACP + Apoprotein <-> ACP1 + Protein N6-(octanoyl)lysine | mitochondrion | 2.3.1.181 | Q5AI42 | -
r_4281: lipoyl-[acp]:protein N6-lipoyltransferase | Apoprotein + Lipoyl-[acp] <-> ACP1 + Protein N6-(lipoyl)lysine | mitochondrion | 2.3.1.181 | Q5AI42 | -
r_4323: protein N6-(octanoyl)lysine:sulfur sulfurtransferase | 2 S-adenosyl-L-methionine + Protein N6-(octanoyl)lysine + 2 Sulfur donor <-> 2 L-methionine + Protein N6-(lipoyl)lysine + 2 5'-Deoxyadenosine | mitochondrion | 2.8.1.8 | P0CH67 | -
r_4324: octanoyl-[acp]:sulfur sulfurtransferase | octanoyl-ACP + 2 S-adenosyl-L-methionine + 2 Sulfur donor <-> 2 L-methionine + Lipoyl-[acp] + 2 5'-Deoxyadenosine | mitochondrion | 2.8.1.8 | P0CH67 | -

Genes: A0A1D8PQ09, Q5AI42, P0CH67